486698.10 (emmamglass/ProbioticsAndWomensHealth): Tetracycline biosynthesis
Organism: Mycobacterium riyadhense
6 reactions and 6 genes.
The model file names no subsystems; reactions are grouped by the subsystem or pathway that their identifiers have in BiGG, VMH, KEGG or MetaCyc, so a group may be only a fragment of its pathway.
Gene identifiers with a prefix, such as msa:Mycsm_04325, appear to be sequence matches in KEGG and can belong to other species.

1. S-adenosyl-L-methionine:pretetramid C-methyltransferase (rxn16051_c), EC 2.1.1.-, 2.1.1.M31
   1,3,10,11,12-pentahydroxytetracene-2-carboxamide + S-Adenosyl-L-methionine => S-Adenosyl-homocysteine + H+ + 6-Methylpretetramide  (cytosol)
   Genes: msa:Mycsm_04325 or mye:AB431_08590

2. R09190 (rxn16052_c), EC 1.14.-.-
   6-Methylpretetramide + 2 NADPH + 2 O2 + H+ => 2 H2O + 2 NADP + 4-Dedimethylamino-4-oxo-anhydrotetracycline  (cytosol)
   Genes: spav:Spa2297_32760

3. 6-methylpretetramide,NADPH:oxygen oxidoreductase (4-hydroxylating) (rxn14053_c), EC 1.14.-.-, 1.14.13.232
   NADPH + O2 + H+ + 6-Methylpretetramide => H2O + NADP + 4-Hydroxy-6-methylpretetramide  (cytosol)
   Genes: ag:AAZ78329 or kau:B6264_18485

4. 4-hydroxy-6-methylpretetramide,NADPH:oxygen oxidoreductase(12a-hydroxylating) (rxn14292_c), EC 1.14.-.-, 1.14.13.233
   4-Hydroxy-6-methylpretetramide + NADPH + O2 => 4-Dedimethylamino-4-oxo-anhydrotetracycline + H2O + NADP  (cytosol)
   Genes: spav:Spa2297_32760

5. anhydrochlortetracycline,NADPH:oxygen oxidoreductase (6-hydroxylating) (rxn16055_c), EC 1.14.13.38
   Anhydro-7-chlorotetracycline + NADPH + O2 + H+ => 5a,11a-Dehydro-7-chlorotetracycline + H2O + NADP  (cytosol)
   Genes: ag:AAZ78342

6. anhydrotetracycline,NADPH:oxygen oxidoreductase (6-hydroxylating) (rxn02851_c), EC 1.14.13.38
   Anhydrotetracycline + NADPH + O2 + H+ => 12-Dehydrotetracycline + H2O + NADP  (cytosol)
   Genes: ag:AAZ78342

Genes: spav:Spa2297_32760, ag:AAZ78329, kau:B6264_18485, msa:Mycsm_04325, mye:AB431_08590, ag:AAZ78342